Glycine, serine and threonine metabolism in an organism or community that the file does not name
Subsystem of iCBI665 (TrinhLab/ctherm-gem), a genome-scale metabolic model of an organism or community that the file does not name. It holds 5 reactions and 4 genes.
The model file names no subsystems; reactions are grouped by the subsystem or pathway that their identifiers have in BiGG, VMH, KEGG or MetaCyc, so a group may be only a fragment of its pathway.

- H2O + phosphoserine → Phosphate + L-Serine in the cytosol_0. O phospho L serine phosphohydrolase (EC 3.1.3.3), encoded by unknown gene.
- Glyoxalate + L-Serine → Glycine + Hydroxypyruvate in the cytosol_0. L Serine glyoxylate aminotransferase (EC 2.6.1.45), encoded by CLO1313_RS09935_CDS_1.
- ATP + Glycerate → ADP + H+ + 3-Phosphoglycerate in the cytosol_0. ATP R glycerate 3 phosphotransferase (EC 2.7.1.31), encoded by CLO1313_RS11965_CDS_1.
- NAD + 3-Phosphoglycerate → NADH + H+ + 3-Phosphonooxypyruvate in the cytosol_0. 3 Phospho D glycerate NAD plus 2 oxidoreductase (EC 1.1.1.95), encoded by CLO1313_RS02985_CDS_1.
- 2-Oxoglutarate + phosphoserine ⇌ L-Glutamate + 3-Phosphonooxypyruvate in the cytosol_0. 3 Phosphoserine 2 oxoglutarate aminotransferase (EC 2.6.1.52), encoded by CLO1313_RS09770_CDS_1.

Genes: CLO1313_RS09935_CDS_1, CLO1313_RS02985_CDS_1, CLO1313_RS11965_CDS_1, CLO1313_RS09770_CDS_1